Path2Models BMID000000142176: Nitrogen metabolism
Organism: Gardnerella vaginalis (strain HMP9231)
2 reactions and 3 genes.
The model assigns no subsystems; reactions are grouped by the KEGG pathway of their KEGG reaction, so a group may be only a fragment of its pathway. Arrows are two-way because the pipeline did not curate directions.

1. L-Glutamate:ammonia ligase (ADP-forming) (MNXR32767_i), EC 6.3.1.2
   H(+) + L-glutamine zwitterion + ADP + phosphate ⇌ NH4(+) + ATP + L-glutamate  (intracellular)
   Genes: HMPREF9231_1033 or HMPREF9231_1121

2. carbonate hydro-lyase (carbon-dioxide-forming) (MNXR2856_i), EC 1.6.5.4, 4.2.1.1
   H(+) + bicarbonate ⇌ CO(2) + H2O  (intracellular)
   Genes: HMPREF9231_0030

Genes: HMPREF9231_1033, HMPREF9231_1121, HMPREF9231_0030